Rhodosporidium toruloides-GEM_v1.3.0 (SysBioChalmers/MESBcourse): Riboflavin metabolism
Organism: Rhodotorula toruloides NP11
14 reactions and 10 genes.
The model file names no subsystems; reactions are grouped by the subsystem or pathway that their identifiers have in BiGG, VMH, KEGG or MetaCyc, so a group may be only a fragment of its pathway.

reaction | equation | compartment | EC | gene rule | PMID
3,4-dihydroxy-2-butanone-4-phosphate synthase | 1.09091 prot_M7WEF4 + D-ribulose 5-phosphate => 2-hydroxy-3-oxobutyl phosphate + formate + H+ | cytoplasm | 4.1.99.12 | RHTO_05534 | -
riboflavin synthase | 82.0614 prot_M7X7R6 + 2-hydroxy-3-oxobutyl phosphate + 5-amino-6-(D-ribitylamino)uracil => 6,7-dimethyl-8-(1-D-ribityl)lumazine + 2 H2O + phosphate | cytoplasm | 2.5.1.78 | RHTO_04229 | -
riboflavin synthase | 54.3799 prot_M7XWU8 + 2 6,7-dimethyl-8-(1-D-ribityl)lumazine => 5-amino-6-(D-ribitylamino)uracil + riboflavin | cytoplasm | 2.5.1.9 | RHTO_04903 | -
riboflavin kinase | 1.09587 prot_M7XNA4 + ATP + riboflavin => ADP + FMN + H+ | cytoplasm | 2.7.1.26 | RHTO_01320 | -
FMN adenylyltransferase | 1.37972 prot_M7X759 + ATP + FMN + H+ => diphosphate + FAD | cytoplasm | 2.7.7.2 | RHTO_00614 | -
acid phosphatase (secreted) | 0.000352455 prot_M7WWA7 [cytoplasm] + FMN [extracellular] + H2O [extracellular] => phosphate [extracellular] + riboflavin [extracellular] | several | 3.1.3.2 | RHTO_00655 | -
GTP cyclohydrolase II | 0.050189 prot_M7XX10 + GTP + 3 H2O => 2,5-diamino-4-hydroxy-6-(5-phosphoribosylamino)pyrimidine + diphosphate + formate + 2 H+ | cytoplasm | 3.5.4.25 | RHTO_04953 | -
2,5-diamino-6-ribosylamino-4(3H)-pyrimidinone 5'-phosphate reductase (NADPH) | 11787.9 prot_M7WG08 + 2,5-diamino-4-hydroxy-6-(5-phosphoribosylamino)pyrimidine + H+ + NADPH => 2,5-diamino-6-(5-phosphono)ribitylamino-4(3H)-pyrimidinone + NADP(+) | cytoplasm | 1.1.1.302 | RHTO_04544 | -
2,5-diamino-6-ribitylamino-4(3H)-pyrimidinone 5'-phosphate deaminase | 3.84494 prot_M7X3I4 + 2,5-diamino-6-(5-phosphono)ribitylamino-4(3H)-pyrimidinone + H+ + H2O => 5-amino-6-(5-phosphoribitylamino)uracil + ammonium | cytoplasm | 3.5.4.26, 5.4.99.28 | RHTO_05066 | -
pyrimidine phosphatase | 0.684661 prot_standard + 5-amino-6-(5-phosphoribitylamino)uracil + H2O => 5-amino-6-(D-ribitylamino)uracil + phosphate | cytoplasm | - | - | -
riboflavin kinase | 1.09587 prot_M7XNA4 [cytoplasm] + ATP [mitochondrion] + riboflavin [mitochondrion] => ADP [mitochondrion] + FMN [mitochondrion] + H+ [mitochondrion] | several | 2.7.1.26 | RHTO_01320 | -
FMN adenylyltransferase | 1.37972 prot_M7X759 [cytoplasm] + ATP [mitochondrion] + FMN [mitochondrion] + H+ [mitochondrion] => diphosphate [mitochondrion] + FAD [mitochondrion] | several | - | RHTO_00614 | -
thiamin diphosphatase | 0.252307 prot_M7WZC2 [cytoplasm] + 2 H2O [extracellular] + TDP [extracellular] => H+ [extracellular] + 2 phosphate [extracellular] + thiamine [extracellular] | several | 3.1.3.2 | RHTO_07522 | -
thiamin phosphatase | 0.000426173 prot_M7WZC2 [cytoplasm] + H2O [extracellular] + TMP [extracellular] => phosphate [extracellular] + thiamine [extracellular] | several | 3.1.3.2 | RHTO_07522 | -